Glycerophospholipid metabolism - Dehalobacter sp. CP
KEGG pathway deha00564
Organism: Dehalobacter sp. CP (Prokaryotes > Bacteria > Clostridia > Dehalobacter)
Projected from a reference pathway through KEGG orthologs, so not all of it need apply to this organism.
Only part of this genome's gene assignments is listed here.
Class: Metabolism > Lipid metabolism

[Reactions]
* CDP-diacylglycerol => Phosphatidylglycerophosphate. CDP-diacylglycerol + sn-Glycerol 3-phosphate <=> CMP + Phosphatidylglycerophosphate (R01801, EC 2.7.8.5). Catalysed by CDP-diacylglycerol---glycerol-3-phosphate 3-phosphatidyltransferase: pgsA (AAH944_05330).
